Toluene degradation in Listeria monocytogenes serotype 1/2b str. 10-0810
Subsystem of 1196163.3 (emmamglass/PATHGENN), a genome-scale metabolic model of Listeria monocytogenes serotype 1/2b str. 10-0810. It holds 3 reactions and 2 genes.
The model file names no subsystems; reactions are grouped by the subsystem or pathway that their identifiers have in BiGG, VMH, KEGG or MetaCyc, so a group may be only a fragment of its pathway.
The model names genes by KEGG entries, such as chiz:HQ393_15120. These are probably homologs, not this organism's own genes.

1. Dienelactone Hydrolase, EC 3.1.1.45
   2-Chloro-5-methyl-cis-dienelactone + H2O <-> 2-Chloro-5-methylmaleylacetate + H+  (cytosol)
   Genes: chiz:HQ393_15120 or llu:AKJ09_01258

2. Dienelactone Hydrolase, EC 3.1.1.45
   3-Chloro-2-methylmaleylacetate + H+ -> 3-Chloro-2-methyldienelactone + H2O  (cytosol)
   Genes: chiz:HQ393_15120 or llu:AKJ09_01258

3. 4-Hydroxybenzaldehyde:NADP+ oxidoreductase, EC 1.2.1.7
   H2O + NADP + p-Hydroxybenzaldehyde -> NADPH + 2 H+ + 4-Hydroxybenzoate  (cytosol)

Genes: chiz:HQ393_15120, llu:AKJ09_01258